# Biosynthesis of cofactors - Clostridioides difficile CD196
KEGG pathway cdc01240
Organism: Clostridioides difficile CD196 (Prokaryotes > Bacteria > Clostridia > Clostridioides)
The steps and any description are KEGG's general ones. This genome's genes are matched to them by orthology.
Class: Pathway map

NAD biosynthesis, aspartate => quinolinate => NAD (module M00115, complete in this genome)
(1) L-Aspartate => Iminoaspartate. L-Aspartate + Oxygen <=> Iminoaspartate + Hydrogen peroxide (R00481, EC 1.4.3.16). Catalysed by L-aspartate oxidase: nadB (CD196_2212).
(2) Iminoaspartate => Quinolinate. Quinolinate + 2 H2O + Orthophosphate <=> Iminoaspartate + Glycerone phosphate (R04292, EC 2.5.1.72). Catalysed by quinolinate synthase: nadA (CD196_2213).
(3) Quinolinate => Nicotinate D-ribonucleotide. Nicotinate D-ribonucleotide + Diphosphate + CO2 <=> Quinolinate + 5-Phospho-alpha-D-ribose 1-diphosphate (R03348, EC 2.4.2.19). Catalysed by nicotinate-nucleotide pyrophosphorylase (carboxylating): nadC (CD196_2211).
(4) Nicotinate D-ribonucleotide => Deamino-NAD+. ATP + Nicotinate D-ribonucleotide <=> Diphosphate + Deamino-NAD+ (R03005, EC 2.7.7.18). Catalysed by nicotinate-nucleotide adenylyltransferase: nadD (CD196_2366).
(5) Deamino-NAD+ => NAD+. ATP + Deamino-NAD+ + Ammonia <=> AMP + Diphosphate + NAD+ (R00189, EC 6.3.1.5). Catalysed by NAD+ synthase: nadE (CD196_0744).

Coenzyme A biosynthesis, pantothenate => CoA (module M00120, complete in this genome)
(1) Pantothenate => D-4'-Phosphopantothenate. ATP + Pantothenate <=> ADP + D-4'-Phosphopantothenate (R03018, EC 2.7.1.33). Catalysed by type III pantothenate kinase: CD196_3346.
(2) D-4'-Phosphopantothenate => (R)-4'-Phosphopantothenoyl-L-cysteine. CTP + D-4'-Phosphopantothenate + L-Cysteine <=> CMP + Diphosphate + (R)-4'-Phosphopantothenoyl-L-cysteine (R04231, EC 6.3.2.5). Catalysed by phosphopantothenoylcysteine decarboxylase / phosphopantothenate---cysteine ligase: coaBC (CD196_2426).
(3) (R)-4'-Phosphopantothenoyl-L-cysteine => Pantetheine 4'-phosphate. (R)-4'-Phosphopantothenoyl-L-cysteine <=> Pantetheine 4'-phosphate + CO2 (R03269, EC 4.1.1.36). Catalysed by phosphopantothenoylcysteine decarboxylase / phosphopantothenate---cysteine ligase: coaBC.
(4) Pantetheine 4'-phosphate => Dephospho-CoA. ATP + Pantetheine 4'-phosphate <=> Diphosphate + Dephospho-CoA (R03035, EC 2.7.7.3). Catalysed by pantetheine-phosphate adenylyltransferase: coaD (CD196_2396).
(5) Dephospho-CoA => CoA. ATP + Dephospho-CoA <=> ADP + CoA (R00130, EC 2.7.1.24). Catalysed by dephospho-CoA kinase: coaE (CD196_0987).

C1-unit interconversion, prokaryotes (module M00140, complete in this genome)
(1) Tetrahydrofolate => 5,10-Methylenetetrahydrofolate. 5,10-Methylenetetrahydrofolate + Glycine + H2O <=> Tetrahydrofolate + L-Serine (R00945, EC 2.1.2.1). Catalysed by glycine hydroxymethyltransferase: glyA (CD196_2568), glyA (CD196_2678).
(2) 5,10-Methylenetetrahydrofolate <=> 5,10-Methenyltetrahydrofolate. 5,10-Methylenetetrahydrofolate + NADP+ <=> 5,10-Methenyltetrahydrofolate + NADPH (R01220, EC 1.5.1.5). Catalysed by methylenetetrahydrofolate dehydrogenase (NADP+) / methenyltetrahydrofolate cyclohydrolase: folD (CD196_0665).
(3) 5,10-Methenyltetrahydrofolate <=> 10-Formyltetrahydrofolate. 5,10-Methenyltetrahydrofolate + H2O <=> 10-Formyltetrahydrofolate + H+ (R01655, EC 3.5.4.9). Catalysed by methylenetetrahydrofolate dehydrogenase (NADP+) / methenyltetrahydrofolate cyclohydrolase: folD; methenyltetrahydrofolate cyclohydrolase: fchA (CD196_0664).
(4) 10-Formyltetrahydrofolate => Tetrahydrofolate. Tetrahydrofolate + Formate + ATP <=> ADP + Orthophosphate + 10-Formyltetrahydrofolate (R00943, EC 6.3.4.3). Catalysed by formate--tetrahydrofolate ligase: fhs (CD196_0663).

Cobalamin biosynthesis, anaerobic, uroporphyrinogen III => sirohydrochlorin => cobyrinate a,c-diamide (module M00924, partly present)
(1) Uroporphyrinogen III => Precorrin 2. 2 S-Adenosyl-L-methionine + Uroporphyrinogen III <=> 2 S-Adenosyl-L-homocysteine + Precorrin 2 (R03194, EC 2.1.1.107). Catalysed by uroporphyrinogen III methyltransferase / synthase: hemD (CD196_3196).
(2) Precorrin 2 => Sirohydrochlorin. Precorrin 2 + NAD+ <=> Sirohydrochlorin + NADH + H+ (R03947, EC 1.3.1.76). Catalysed by precorrin-2 dehydrogenase: CD196_3194.
(3) Sirohydrochlorin => Cobalt-sirohydrochlorin. Sirohydrochlorin + Cobalt ion <=> Cobalt-sirohydrochlorin + 2 H+ (R05807, EC 4.99.1.3). Catalysed by sirohydrochlorin cobaltochelatase: cbiK (CD196_3198).
(4) Cobalt-sirohydrochlorin => Cobalt-factor III. Reaction R05808. No gene is listed for this step.
(5) Cobalt-factor III => Cobalt-precorrin 4. S-Adenosyl-L-methionine + Cobalt-factor III + Reduced acceptor <=> S-Adenosyl-L-homocysteine + Cobalt-precorrin 4 + Acceptor (R11580, EC 2.1.1.272). Catalysed by precorrin-3B C17-methyltransferase / cobalt-factor III methyltransferase: cbiH (CD196_3200).
(6) Cobalt-precorrin 4 => Cobalt-precorrin 5A. Cobalt-precorrin 4 + S-Adenosyl-L-methionine <=> Cobalt-precorrin 5A + S-Adenosyl-L-homocysteine (R05810, EC 2.1.1.271). Catalysed by precorrin-4/cobalt-precorrin-4 C11-methyltransferase: cbiF (CD196_3202).
(7) Cobalt-precorrin 5A => Cobalt-precorrin 5B. Cobalt-precorrin 5A + H2O <=> Cobalt-precorrin 5B + Acetaldehyde (R07772, EC 3.7.1.12). Catalysed by cobalt-precorrin 5A hydrolase: cbiG (CD196_3201).
(8) Cobalt-precorrin 5B => Cobalt-precorrin 6. Cobalt-precorrin 5B + S-Adenosyl-L-methionine <=> Cobalt-precorrin 6 + S-Adenosyl-L-homocysteine (R07773, EC 2.1.1.195). Catalysed by cobalt-precorrin-5B (C1)-methyltransferase: cbiD (CD196_3205).
(9) Cobalt-precorrin 6 => Cobalt-dihydro-precorrin 6. Cobalt-precorrin 6 + NADH + H+ <=> Cobalt-dihydro-precorrin 6 + NAD+ (R05812, EC 1.3.1.106). Catalysed by precorrin-6A/cobalt-precorrin-6A reductase: cbiJ (CD196_3199).
(10) Cobalt-dihydro-precorrin 6 => Cobalt-precorrin 7. Cobalt-dihydro-precorrin 6 + S-Adenosyl-L-methionine <=> Cobalt-precorrin 7 + S-Adenosyl-L-homocysteine + CO2 (R07774, EC 2.1.1.196). Catalysed by cobalt-precorrin-6B (C15)-methyltransferase: cbiT (CD196_3203).
(11) Cobalt-precorrin 7 => Cobalt-precorrin 8. Cobalt-precorrin 7 + S-Adenosyl-L-methionine <=> Cobalt-precorrin 8 + S-Adenosyl-L-homocysteine (R07775, EC 2.1.1.289). Catalysed by cobalt-precorrin-7 (C5)-methyltransferase: cbiE (CD196_3204).
(12) Cobalt-precorrin 8 <=> Cobyrinate (R05814, EC 5.4.99.60). Catalysed by precorrin-8X/cobalt-precorrin-8 methylmutase: cbiC (CD196_3206).
(13) Cobyrinate => Cob(II)yrinate a,c diamide. Cobyrinate + 2 L-Glutamine + 2 ATP + 2 H2O <=> Cob(II)yrinate a,c diamide + 2 L-Glutamate + 2 ADP + 2 Orthophosphate (R05815, EC 6.3.5.11). Catalysed by cobyrinic acid a,c-diamide synthase: cbiA (CD196_3210).

Cobalamin biosynthesis, cobyrinate a,c-diamide => cobalamin (module M00122, partly present)
(1) Cob(II)yrinate a,c diamide => Adenosyl cobyrinate a,c diamide. Reaction R12184. No gene is listed for this step.
(2) Adenosyl cobyrinate a,c diamide => Adenosyl cobyrinate hexaamide. Adenosyl cobyrinate a,c diamide + 4 L-Glutamine + 4 ATP + 4 H2O <=> Adenosyl cobyrinate hexaamide + 4 L-Glutamate + 4 Orthophosphate + 4 ADP (R05225, EC 6.3.5.10). Catalysed by adenosylcobyric acid synthase: cbiP (CD196_3211).
(3) Adenosyl cobyrinate hexaamide => Adenosyl cobinamide. ATP + Adenosyl cobyrinate hexaamide + (R)-1-Aminopropan-2-ol <=> ADP + Orthophosphate + Adenosyl cobinamide (R07302, EC 6.3.1.10). Catalysed by adenosylcobinamide-phosphate synthase: cbiB (CD196_3209).
(4) Adenosyl cobinamide => Adenosyl cobinamide phosphate. Adenosyl cobinamide + ATP <=> Adenosyl cobinamide phosphate + ADP (R05221, EC 2.7.1.156). Catalysed by adenosylcobinamide kinase / adenosylcobinamide-phosphate guanylyltransferase: cobU (CD196_3214). Alternatively: Adenosyl cobinamide + GTP <=> Adenosyl cobinamide phosphate + GDP (R06558, EC 2.7.1.156). Catalysed by adenosylcobinamide kinase / adenosylcobinamide-phosphate guanylyltransferase: cobU.
- Alternative to steps 3-4: Adenosyl cobyrinate hexaamide => Adenosyl cobinamide phosphate. Adenosyl cobyrinate hexaamide + D-1-Aminopropan-2-ol O-phosphate + ATP <=> Adenosyl cobinamide phosphate + ADP + Orthophosphate (R06529, EC 6.3.1.10). Catalysed by adenosylcobinamide-phosphate synthase: cbiB.
(5) Adenosyl cobinamide phosphate => Adenosine-GDP-cobinamide. Adenosyl cobinamide phosphate + GTP <=> Adenosine-GDP-cobinamide + Diphosphate (R05222, EC 2.7.7.62). Catalysed by adenosylcobinamide kinase / adenosylcobinamide-phosphate guanylyltransferase: cobU.
(6) New starting compound: Dimethylbenzimidazole => N1-(5-Phospho-alpha-D-ribosyl)-5,6-dimethylbenzimidazole. Nicotinate D-ribonucleotide + Dimethylbenzimidazole <=> Nicotinate + N1-(5-Phospho-alpha-D-ribosyl)-5,6-dimethylbenzimidazole + H+ (R04148, EC 2.4.2.21). Catalysed by nicotinate-nucleotide--dimethylbenzimidazole phosphoribosyltransferase: cobT (CD196_3215).
(7) N1-(5-Phospho-alpha-D-ribosyl)-5,6-dimethylbenzimidazole => alpha-Ribazole. N1-(5-Phospho-alpha-D-ribosyl)-5,6-dimethylbenzimidazole + H2O <=> alpha-Ribazole + Orthophosphate (R04594, EC 3.1.3.73). Catalysed by alpha-ribazole phosphatase: CD196_3212.
(8) Adenosine-GDP-cobinamide + alpha-Ribazole => Cobamide coenzyme. Cobamide coenzyme + GMP <=> Adenosine-GDP-cobinamide + alpha-Ribazole (R05223, EC 2.7.8.26). Catalysed by adenosylcobinamide-GDP ribazoletransferase: cobS (CD196_3213).

Riboflavin biosynthesis, plants and bacteria, GTP => riboflavin/FMN/FAD (module M00125, partly present)
(1) GTP => 2,5-Diamino-6-(5-phospho-D-ribosylamino)pyrimidin-4(3H)-one. GTP + 4 H2O <=> Formate + 2,5-Diamino-6-(5-phospho-D-ribosylamino)pyrimidin-4(3H)-one + 2 Orthophosphate (R00425, EC 3.5.4.25). Catalysed by 3,4-dihydroxy 2-butanone 4-phosphate synthase / GTP cyclohydrolase II: ribA (CD196_1621).
(2) 2,5-Diamino-6-(5-phospho-D-ribosylamino)pyrimidin-4(3H)-one => 5-Amino-6-(5'-phosphoribosylamino)uracil. 2,5-Diamino-6-(5-phospho-D-ribosylamino)pyrimidin-4(3H)-one + H2O <=> 5-Amino-6-(5'-phosphoribosylamino)uracil + Ammonia (R03459, EC 3.5.4.26). Catalysed by diaminohydroxyphosphoribosylaminopyrimidine deaminase / 5-amino-6-(5-phosphoribosylamino)uracil reductase: ribD (CD196_1623).
(3) 5-Amino-6-(5'-phosphoribosylamino)uracil => 5-Amino-6-(5'-phospho-D-ribitylamino)uracil. 5-Amino-6-(5'-phospho-D-ribitylamino)uracil + NADP+ <=> 5-Amino-6-(5'-phosphoribosylamino)uracil + NADPH + H+ (R03458, EC 1.1.1.193). Catalysed by diaminohydroxyphosphoribosylaminopyrimidine deaminase / 5-amino-6-(5-phosphoribosylamino)uracil reductase: ribD.
(4) 5-Amino-6-(5'-phospho-D-ribitylamino)uracil => 5-Amino-6-(1-D-ribitylamino)uracil. Reaction R07280. No gene is listed for this step.
(5) New starting compound: D-Ribulose 5-phosphate => L-3,4-Dihydroxybutan-2-one 4-phosphate. D-Ribulose 5-phosphate <=> L-3,4-Dihydroxybutan-2-one 4-phosphate + Formate (R07281, EC 4.1.99.12). Catalysed by 3,4-dihydroxy 2-butanone 4-phosphate synthase / GTP cyclohydrolase II: ribA.
(6) 5-Amino-6-(1-D-ribitylamino)uracil + L-3,4-Dihydroxybutan-2-one 4-phosphate => 6,7-Dimethyl-8-(D-ribityl)lumazine. 5-Amino-6-(1-D-ribitylamino)uracil + L-3,4-Dihydroxybutan-2-one 4-phosphate <=> 6,7-Dimethyl-8-(D-ribityl)lumazine + 2 H2O + Orthophosphate (R04457, EC 2.5.1.78). Catalysed by 6,7-dimethyl-8-ribityllumazine synthase: ribH (CD196_1620).
(7) 6,7-Dimethyl-8-(D-ribityl)lumazine => Riboflavin. 2 6,7-Dimethyl-8-(D-ribityl)lumazine <=> Riboflavin + 5-Amino-6-(1-D-ribitylamino)uracil (R00066, EC 2.5.1.9). Catalysed by riboflavin synthase: ribB (CD196_1622).
(8) Riboflavin => FMN. ATP + Riboflavin <=> ADP + FMN (R00549, EC 2.7.1.26). Catalysed by riboflavin kinase / FMN adenylyltransferase: ribC (CD196_1177).
(9) FMN => FAD. ATP + FMN <=> Diphosphate + FAD (R00161, EC 2.7.7.2). Catalysed by riboflavin kinase / FMN adenylyltransferase: ribC.

Thiamine biosynthesis, prokaryotes, AIR (+ DXP/tyrosine) => TMP/TPP (module M00127, partly present)
(1) Sulfur-carrier protein => Adenylyl-[sulfur-carrier protein]. Sulfur-carrier protein + ATP <=> Adenylyl-[sulfur-carrier protein] + Diphosphate (R07459, EC 2.7.7.73). Catalysed by sulfur carrier protein ThiS adenylyltransferase: thiF (CD196_1627).
(2) Adenylyl-[sulfur-carrier protein] => Thiocarboxy-[sulfur-carrier protein]. [Enzyme]-S-sulfanylcysteine + Adenylyl-[sulfur-carrier protein] + Reduced acceptor <=> AMP + Thiocarboxy-[sulfur-carrier protein] + [Enzyme]-cysteine + Acceptor (R07461, EC 2.8.1.4). Catalysed by tRNA uracil 4-sulfurtransferase: thiI (CD196_0701).
(3) New starting compound: L-Tyrosine => Iminoglycine. L-Tyrosine + S-Adenosyl-L-methionine + Reduced acceptor <=> Iminoglycine + 4-Cresol + 5'-Deoxyadenosine + L-Methionine + Acceptor (R10246, EC 4.1.99.19). Catalysed by 2-iminoacetate synthase: thiH (CD196_1629), CD196_2019.
(4) 1-Deoxy-D-xylulose 5-phosphate + Iminoglycine + Thiocarboxy-[sulfur-carrier protein] => 2-[(2R,5Z)-2-Carboxy-4-methylthiazol-5(2H)-ylidene]ethyl phosphate. 1-Deoxy-D-xylulose 5-phosphate + Iminoglycine + Thiocarboxy-[sulfur-carrier protein] <=> 2-[(2R,5Z)-2-Carboxy-4-methylthiazol-5(2H)-ylidene]ethyl phosphate + Sulfur-carrier protein + 2 H2O (R10247, EC 2.8.1.10). Catalysed by thiazole synthase: thiG (CD196_1628).
(5) 2-[(2R,5Z)-2-Carboxy-4-methylthiazol-5(2H)-ylidene]ethyl phosphate => 2-(2-Carboxy-4-methylthiazol-5-yl)ethyl phosphate. Reaction R09977. No gene is listed for this step.
(6) New starting compound: Aminoimidazole ribotide => 4-Amino-2-methyl-5-(phosphooxymethyl)pyrimidine. Aminoimidazole ribotide + S-Adenosyl-L-methionine <=> 4-Amino-2-methyl-5-(phosphooxymethyl)pyrimidine + 5'-Deoxyadenosine + L-Methionine + Formate + CO (R03472, EC 4.1.99.17). Catalysed by phosphomethylpyrimidine synthase: CD196_0058, thiC (CD196_1625).
(7) 4-Amino-2-methyl-5-(phosphooxymethyl)pyrimidine => 4-Amino-5-hydroxymethyl-2-methylpyrimidine diphosphate. ATP + 4-Amino-2-methyl-5-(phosphooxymethyl)pyrimidine <=> ADP + 4-Amino-5-hydroxymethyl-2-methylpyrimidine diphosphate (R04509, EC 2.7.4.7). Catalysed by hydroxymethylpyrimidine/phosphomethylpyrimidine kinase: thiD (CD196_1522).
(8) 4-Amino-5-hydroxymethyl-2-methylpyrimidine diphosphate + 2-(2-Carboxy-4-methylthiazol-5-yl)ethyl phosphate => Thiamin monophosphate. 4-Amino-5-hydroxymethyl-2-methylpyrimidine diphosphate + 2-(2-Carboxy-4-methylthiazol-5-yl)ethyl phosphate <=> Thiamin monophosphate + Diphosphate + CO2 (R10712, EC 2.5.1.3). Catalysed by thiamine-phosphate pyrophosphorylase: thiE1 (CD196_1524), thiE2 (CD196_1630).
(9) Thiamin monophosphate => Thiamin diphosphate. Reaction R00617. No gene is listed for this step.

De novo pyrimidine biosynthesis, glutamine (+ PRPP) => UMP (module M00051, partly present)
(1) L-Glutamine => Carbamoyl phosphate. 2 ATP + L-Glutamine + HCO3- + H2O <=> 2 ADP + Orthophosphate + L-Glutamate + Carbamoyl phosphate (R00575, EC 6.3.5.5). Catalysed by carbamoyl-phosphate synthase large subunit: pyrAB1 (CD196_3380), pyrAB2 (CD196_3382); carbamoyl-phosphate synthase small subunit: pyrAA1 (CD196_3381), pyrAA2 (CD196_3383).
(2) Carbamoyl phosphate => N-Carbamoyl-L-aspartate. Carbamoyl phosphate + L-Aspartate <=> Orthophosphate + N-Carbamoyl-L-aspartate (R01397, EC 2.1.3.2). Catalysed by aspartate carbamoyltransferase catalytic subunit: pyrB (CD196_0197).
(3) N-Carbamoyl-L-aspartate => (S)-Dihydroorotate. (S)-Dihydroorotate + H2O <=> N-Carbamoyl-L-aspartate (R01993, EC 3.5.2.3). Catalysed by dihydroorotase: pyrC (CD196_1398), CD196_3456.
(4) (S)-Dihydroorotate => Orotate. (S)-Dihydroorotate + Fumarate <=> Orotate + Succinate (R01867, EC 1.3.98.1). Catalysed by dihydroorotate dehydrogenase (fumarate): pyrD (CD196_1941). Alternatively: (S)-Dihydroorotate + NAD+ <=> Orotate + H+ + NADH (R01869, EC 1.3.1.14). Catalysed by dihydroorotate dehydrogenase electron transfer subunit: pyrK (CD196_0198); dihydroorotate dehydrogenase (NAD+) catalytic subunit: pyrD (CD196_0199).
(5) Orotate + 5-Phospho-alpha-D-ribose 1-diphosphate => Orotidine 5'-phosphate. Orotidine 5'-phosphate + Diphosphate <=> Orotate + 5-Phospho-alpha-D-ribose 1-diphosphate (R01870, EC 2.4.2.10). Catalysed by orotate phosphoribosyltransferase: pyrE (CD196_0200).
(6) Orotidine 5'-phosphate => UMP. Orotidine 5'-phosphate <=> UMP + CO2 (R00965, EC 4.1.1.23). Catalysed by orotidine-5'-phosphate decarboxylase: pyrF (CD196_3384).

Tetrahydrofolate biosynthesis, mediated by ribA and trpF, GTP => THF (module M00840, partly present)
(1) GTP => 2,5-Diamino-6-(5-phospho-D-ribosylamino)pyrimidin-4(3H)-one. Reaction R00425 (ribA), as in step 1 of module M00125.
(2) 2,5-Diamino-6-(5-phospho-D-ribosylamino)pyrimidin-4(3H)-one => Dihydroneopterin phosphate. Reaction R11072. No gene is listed for this step.
(3) Dihydroneopterin phosphate => 7,8-Dihydroneopterin. Reaction R04621. No gene is listed for this step.
(4) 7,8-Dihydroneopterin => 6-(Hydroxymethyl)-7,8-dihydropterin. 7,8-Dihydroneopterin <=> Glycolaldehyde + 6-(Hydroxymethyl)-7,8-dihydropterin (R03504, EC 4.1.2.25). Catalysed by 7,8-dihydroneopterin aldolase/epimerase/oxygenase: folB (CD196_1323).
(5) 6-(Hydroxymethyl)-7,8-dihydropterin => 6-Hydroxymethyl-7,8-dihydropterin diphosphate. ATP + 6-(Hydroxymethyl)-7,8-dihydropterin <=> AMP + 6-Hydroxymethyl-7,8-dihydropterin diphosphate (R03503, EC 2.7.6.3). Catalysed by 2-amino-4-hydroxy-6-hydroxymethyldihydropteridine diphosphokinase: folK (CD196_1324).
(6) From the product of step 4: 6-(Hydroxymethyl)-7,8-dihydropterin => Dihydropteroate. 6-(Hydroxymethyl)-7,8-dihydropterin + 4-Aminobenzoate <=> Dihydropteroate + H2O (R03066, EC 2.5.1.15). Catalysed by dihydropteroate synthase: folP (CD196_1322).
(7) From the product of step 5: 6-Hydroxymethyl-7,8-dihydropterin diphosphate => Dihydropteroate. 6-Hydroxymethyl-7,8-dihydropterin diphosphate + 4-Aminobenzoate <=> Diphosphate + Dihydropteroate (R03067, EC 2.5.1.15). Catalysed by dihydropteroate synthase: folP.
(8) Dihydropteroate => Dihydrofolate. ATP + Dihydropteroate + L-Glutamate <=> ADP + Orthophosphate + Dihydrofolate (R02237, EC 6.3.2.12, 6.3.2.17). Catalysed by dihydrofolate synthase / folylpolyglutamate synthase: folC (CD196_3065).
(9) Dihydrofolate <=> Tetrahydrofolate. Tetrahydrofolate + NAD+ <=> Dihydrofolate + NADH + H+ (R00936, EC 1.5.1.3). Catalysed by dihydrofolate reductase: CD196_0056. Alternatively: Tetrahydrofolate + NADP+ <=> Dihydrofolate + NADPH + H+ (R00939, EC 1.5.1.3). Catalysed by dihydrofolate reductase: CD196_0056.

Heme biosynthesis, plants and bacteria, glutamate => heme (module M00121, partly present)
(1) L-Glutamate => L-Glutamyl-tRNA(Glu). tRNA(Glu) + L-Glutamate + ATP <=> L-Glutamyl-tRNA(Glu) + Diphosphate + AMP (R05578, EC 6.1.1.24). Catalysed by nondiscriminating glutamyl-tRNA synthetase: gltX (CD196_0052).
(2) L-Glutamyl-tRNA(Glu) => (S)-4-Amino-5-oxopentanoate. Reaction R04109. No gene is listed for this step.
(3) (S)-4-Amino-5-oxopentanoate => 5-Aminolevulinate. Reaction R02272. No gene is listed for this step.
(4) 5-Aminolevulinate => Porphobilinogen. 2 5-Aminolevulinate <=> Porphobilinogen + 2 H2O (R00036, EC 4.2.1.24). Catalysed by porphobilinogen synthase: hemB (CD196_3195).
(5) Porphobilinogen => Hydroxymethylbilane. 4 Porphobilinogen + H2O <=> Hydroxymethylbilane + 4 Ammonia (R00084, EC 2.5.1.61). Catalysed by hydroxymethylbilane synthase: hemC (CD196_3197).
(6) Hydroxymethylbilane => Uroporphyrinogen III. Hydroxymethylbilane <=> Uroporphyrinogen III + H2O (R03165, EC 4.2.1.75). Catalysed by uroporphyrinogen III methyltransferase / synthase: hemD.
(7) Uroporphyrinogen III => Coproporphyrinogen III. Uroporphyrinogen III <=> Coproporphyrinogen III + 4 CO2 (R03197, EC 4.1.1.37). Catalysed by uroporphyrinogen decarboxylase: CD196_1655.
(8) Coproporphyrinogen III => Protoporphyrinogen IX. Reaction R03220 or R06895. No gene is listed for this step.
(9) Protoporphyrinogen IX => Protoporphyrin. Protoporphyrinogen IX + 3 Quinone <=> Protoporphyrin + 3 Hydroquinone (R09489, EC 1.3.5.3). Catalysed by menaquinone-dependent protoporphyrinogen oxidase: CD196_1602.
(10) Protoporphyrin => Heme. Reaction R00310. No gene is listed for this step.

Pimeloyl-ACP biosynthesis, BioC-BioH pathway, malonyl-ACP => pimeloyl-ACP (module M00572, partly present)
(1) Malonyl-[acyl-carrier protein] => Malonyl-[acp] methyl ester. Reaction R09543. No gene is listed for this step.
(2) Malonyl-[acp] methyl ester => 3-Ketoglutaryl-[acp] methyl ester. Malonyl-[acp] methyl ester + Malonyl-[acyl-carrier protein] <=> 3-Ketoglutaryl-[acp] methyl ester + CO2 + Acyl-carrier protein (R10115, EC 2.3.1.179). Catalysed by 3-oxoacyl-[acyl-carrier-protein] synthase II: fabF (CD196_1044).
(3) 3-Ketoglutaryl-[acp] methyl ester => 3-Hydroxyglutaryl-[acp] methyl ester. 3-Ketoglutaryl-[acp] methyl ester + NADPH + H+ <=> 3-Hydroxyglutaryl-[acp] methyl ester + NADP+ (R10116, EC 1.1.1.100). Catalysed by 3-oxoacyl-[acyl-carrier protein] reductase: fabG (CD196_1042), CD196_2416.
(4) 3-Hydroxyglutaryl-[acp] methyl ester => Enoylglutaryl-[acp] methyl ester. 3-Hydroxyglutaryl-[acp] methyl ester <=> Enoylglutaryl-[acp] methyl ester + H2O (R10117, EC 4.2.1.59). Catalysed by 3-hydroxyacyl-[acyl-carrier-protein] dehydratase: fabZ (CD196_0140).
(5) Enoylglutaryl-[acp] methyl ester => Glutaryl-[acp] methyl ester. Reaction R10118. No gene is listed for this step.
(6) Glutaryl-[acp] methyl ester => 3-Ketopimeloyl-[acp] methyl ester. Glutaryl-[acp] methyl ester + Malonyl-[acyl-carrier protein] <=> 3-Ketopimeloyl-[acp] methyl ester + CO2 + Acyl-carrier protein (R10119, EC 2.3.1.179). Catalysed by 3-oxoacyl-[acyl-carrier-protein] synthase II: fabF.
(7) 3-Ketopimeloyl-[acp] methyl ester => 3-Hydroxypimeloyl-[acp] methyl ester. 3-Ketopimeloyl-[acp] methyl ester + NADPH + H+ <=> 3-Hydroxypimeloyl-[acp] methyl ester + NADP+ (R10120, EC 1.1.1.100). Catalysed by 3-oxoacyl-[acyl-carrier protein] reductase: fabG, CD196_2416.
(8) 3-Hydroxypimeloyl-[acp] methyl ester => Enoylpimeloyl-[acp] methyl ester. 3-Hydroxypimeloyl-[acp] methyl ester <=> Enoylpimeloyl-[acp] methyl ester + H2O (R10121, EC 4.2.1.59). Catalysed by 3-hydroxyacyl-[acyl-carrier-protein] dehydratase: fabZ.
(9) Enoylpimeloyl-[acp] methyl ester => Pimeloyl-[acyl-carrier protein] methyl ester. Reaction R10122. No gene is listed for this step.
(10) Pimeloyl-[acyl-carrier protein] methyl ester => Pimeloyl-[acyl-carrier protein]. Reaction R09725. No gene is listed for this step.

Cobalamin biosynthesis, aerobic, uroporphyrinogen III => precorrin 2 => cobyrinate a,c-diamide (module M00925, partly present)
(1) Uroporphyrinogen III => Precorrin 2. Reaction R03194 (hemD), as in step 1 of module M00924.
(2) Precorrin 2 => Precorrin 3A. Reaction R03948. No gene is listed for this step.
(3) Precorrin 3A => Precorrin 3B. Reaction R05217. No gene is listed for this step.
(4) Precorrin 3B => Precorrin 4. S-Adenosyl-L-methionine + Precorrin 3B <=> S-Adenosyl-L-homocysteine + Precorrin 4 (R05180, EC 2.1.1.131). Catalysed by precorrin-3B C17-methyltransferase / cobalt-factor III methyltransferase: cbiH.
(5) Precorrin 4 => Precorrin 5. S-Adenosyl-L-methionine + Precorrin 4 <=> S-Adenosyl-L-homocysteine + Precorrin 5 (R05181, EC 2.1.1.133). Catalysed by precorrin-4/cobalt-precorrin-4 C11-methyltransferase: cbiF.
(6) Precorrin 5 => Precorrin 6X. Reaction R05219. No gene is listed for this step.
(7) Precorrin 6X => Precorrin 6Y. Precorrin 6Y + NADP+ <=> Precorrin 6X + NADPH + H+ (R05150, EC 1.3.1.54). Catalysed by precorrin-6A/cobalt-precorrin-6A reductase: cbiJ.
(8) Precorrin 6Y => Precorrin 8X. Reaction R05149. No gene is listed for this step.
(9) Precorrin 8X <=> Hydrogenobyrinate (R05177, EC 5.4.99.61). Catalysed by precorrin-8X/cobalt-precorrin-8 methylmutase: cbiC.
(10) Hydrogenobyrinate => Hydrogenobyrinate a,c diamide. Hydrogenobyrinate + 2 L-Glutamine + 2 ATP + 2 H2O <=> Hydrogenobyrinate a,c diamide + 2 Orthophosphate + 2 L-Glutamate + 2 ADP (R05224, EC 6.3.5.9). Catalysed by cobyrinic acid a,c-diamide synthase: cbiA.
(11) Hydrogenobyrinate a,c diamide => Cob(II)yrinate a,c diamide. Reaction R05227. No gene is listed for this step.

Molybdenum cofactor biosynthesis, GTP => molybdenum cofactor (module M00880, partly present)
(1) GTP => (8S)-3',8-Cyclo-7,8-dihydroguanosine 5'-triphosphate. GTP + S-Adenosyl-L-methionine + Reduced acceptor <=> (8S)-3',8-Cyclo-7,8-dihydroguanosine 5'-triphosphate + 5'-Deoxyadenosine + L-Methionine + Acceptor (R09394, EC 4.1.99.22). Catalysed by GTP 3',8-cyclase: moaA (CD196_1637).
(2) (8S)-3',8-Cyclo-7,8-dihydroguanosine 5'-triphosphate => Precursor Z. (8S)-3',8-Cyclo-7,8-dihydroguanosine 5'-triphosphate + H2O <=> Precursor Z + Diphosphate (R11372, EC 4.6.1.17). Catalysed by cyclic pyranopterin monophosphate synthase: moaC (CD196_1638).
(3) Precursor Z => Molybdopterin. Reaction R09395. No gene is listed for this step.
(4) Molybdopterin => Adenylated molybdopterin. ATP + Molybdopterin <=> Diphosphate + Adenylated molybdopterin (R09726, EC 2.7.7.75). Catalysed by molybdopterin adenylyltransferase: moaB (CD196_1636).
(5) Adenylated molybdopterin => Molybdoenzyme molybdenum cofactor. Adenylated molybdopterin + Molybdate <=> Molybdoenzyme molybdenum cofactor + AMP + H2O (R09735, EC 2.10.1.1). Catalysed by molybdopterin molybdotransferase: moeA (CD196_0962).

Pantothenate biosynthesis, 2-oxoisovalerate/spermine => pantothenate (module M00913, partly present)
(1) 3-Methyl-2-oxobutanoic acid => 2-Dehydropantoate. 5,10-Methylenetetrahydrofolate + 3-Methyl-2-oxobutanoic acid + H2O <=> Tetrahydrofolate + 2-Dehydropantoate (R01226, EC 2.1.2.11). Catalysed by 3-methyl-2-oxobutanoate hydroxymethyltransferase: panB (CD196_1385).
(2) 2-Dehydropantoate => (R)-Pantoate. (R)-Pantoate + NADP+ <=> 2-Dehydropantoate + NADPH + H+ (R02472, EC 1.1.1.169). Catalysed by 2-dehydropantoate 2-reductase: CD196_0201.
(3) New starting compound: Spermine => 3-Aminopropanal. Reaction R09076. No gene is listed for this step.
(4) 3-Aminopropanal => beta-Alanine. 3-Aminopropanal + NAD+ + H2O <=> beta-Alanine + NADH + H+ (R00904, EC 1.2.1.3). Catalysed by aldehyde dehydrogenase (NAD+): aldH (CD196_2070).
(5) (R)-Pantoate + beta-Alanine => Pantothenate. ATP + (R)-Pantoate + beta-Alanine <=> AMP + Diphosphate + Pantothenate (R02473, EC 6.3.2.1). Catalysed by pantoate--beta-alanine ligase: panC (CD196_1384).

Adenine ribonucleotide biosynthesis, IMP => ADP,ATP (module M00049, partly present)
(1) IMP => N6-(1,2-Dicarboxyethyl)-AMP. GTP + IMP + L-Aspartate <=> GDP + Orthophosphate + N6-(1,2-Dicarboxyethyl)-AMP (R01135, EC 6.3.4.4). Catalysed by adenylosuccinate synthase: purA (CD196_3468).
(2) N6-(1,2-Dicarboxyethyl)-AMP => AMP. N6-(1,2-Dicarboxyethyl)-AMP <=> Fumarate + AMP (R01083, EC 4.3.2.2). Catalysed by adenylosuccinate lyase: CD196_1197.
(3) AMP => ADP. ATP + AMP <=> 2 ADP (R00127, EC 2.7.4.3). Catalysed by adenylate kinase: adk (CD196_0100).
(4) ADP => ATP. Reaction R00331. No gene is listed for this step.

Further reactions
- D-Fructose 6-phosphate => D-Mannose 6-phosphate. D-Mannose 6-phosphate <=> D-Fructose 6-phosphate (R00772, EC 5.3.1.8). Catalysed by mannose-6-phosphate isomerase: pmi (CD196_2337).
- D-Glucose 1-phosphate => UDP-glucose. UTP + D-Glucose 1-phosphate <=> Diphosphate + UDP-glucose (R00289, EC 2.7.7.9). Catalysed by UTP--glucose-1-phosphate uridylyltransferase: gtaB (CD196_2556), gtaB (CD196_3279).
- UDP-glucose => UDP-glucuronate. UDP-glucose + H2O + 2 NAD+ <=> UDP-glucuronate + 2 NADH + 2 H+ (R00286, EC 1.1.1.22). Catalysed by UDPglucose 6-dehydrogenase: rkpK (CD196_2612).
- Thiamine => Thiamin diphosphate. ATP + Thiamine <=> AMP + Thiamin diphosphate (R00619, EC 2.7.6.2). Catalysed by thiamine pyrophosphokinase: CD196_2413.
- Dethiobiotin => Biotin. Dethiobiotin + Sulfur donor + 2 S-Adenosyl-L-methionine + 2 e- + 2 H+ <=> Biotin + 2 L-Methionine + 2 5'-Deoxyadenosine (R01078, EC 2.8.1.6). Catalysed by biotin synthase: CD196_0313, CD196_2018.
- UMP <=> UDP. ATP + UMP <=> ADP + UDP (R00158, EC 2.7.4.22). Catalysed by uridylate kinase: pyrH (CD196_2002).
- Octanoyl-[acp] => [Glycine cleavage system H]-N6-octanoyl-L-lysine. Octanoyl-[acp] + Glycine cleavage system H <=> [Glycine cleavage system H]-N6-octanoyl-L-lysine + Acyl-carrier protein (R12428, EC 2.3.1.181). Catalysed by lipoyl(octanoyl) transferase: CD196_0679.
- Chorismate => 4-Amino-4-deoxychorismate. Chorismate + L-Glutamine <=> 4-Amino-4-deoxychorismate + L-Glutamate (R01716, EC 2.6.1.85). Catalysed by para-aminobenzoate synthetase component II: pabA (CD196_1317); para-aminobenzoate synthetase component I: pabB (CD196_1318).
- 4-Amino-4-deoxychorismate => 4-Aminobenzoate. 4-Amino-4-deoxychorismate <=> 4-Aminobenzoate + Pyruvate (R05553, EC 4.1.3.38). Catalysed by 4-amino-4-deoxychorismate lyase: pabC (CD196_1319).
- Phylloquinone => Phylloquinol. Phylloquinone + NADH + H+ <=> Phylloquinol + NAD+ (R03816, EC 1.6.5.2). Catalysed by NAD(P)H dehydrogenase (quinone): floX (CD196_0760), wrbA (CD196_1330).
- GTP => 7,8-Dihydroneopterin 3'-triphosphate. GTP + H2O <=> 7,8-Dihydroneopterin 3'-triphosphate + Formate (R00424, EC 3.5.4.16). Catalysed by GTP cyclohydrolase IA: folE (CD196_1321).
- 4-Methyl-5-(2-phosphooxyethyl)thiazole + 4-Amino-5-hydroxymethyl-2-methylpyrimidine diphosphate => Thiamin monophosphate. 4-Amino-5-hydroxymethyl-2-methylpyrimidine diphosphate + 4-Methyl-5-(2-phosphooxyethyl)thiazole <=> Diphosphate + Thiamin monophosphate (R03223, EC 2.5.1.3). Catalysed by thiamine-phosphate pyrophosphorylase: thiE1, thiE2.
- Menaquinone => Menaquinol. Menaquinone + H+ + NADH <=> Menaquinol + NAD+ (R02964, EC 1.6.5.2). Catalysed by NAD(P)H dehydrogenase (quinone): floX, wrbA.
- NAD+ => NADP+. ATP + NAD+ <=> ADP + NADP+ (R00104, EC 2.7.1.23). Catalysed by NAD+ kinase: CD196_0926.
- 6-Hydroxymethyl-7,8-dihydropterin diphosphate => N-[(7,8-Dihydropterin-6-yl)methyl]-4-(beta-D-ribofuranosyl)aniline 5'-phosphate. 6-Hydroxymethyl-7,8-dihydropterin diphosphate + 4-(beta-D-Ribofuranosyl)aniline 5'-phosphate <=> N-[(7,8-Dihydropterin-6-yl)methyl]-4-(beta-D-ribofuranosyl)aniline 5'-phosphate + Diphosphate (R10339, EC 2.5.1.105). Catalysed by 7,8-dihydropterin-6-yl-methyl-4-(beta-D-ribofuranosyl)aminobenzene 5'-phosphate synthase: CD196_0778.
- Dihydrofolate <=> Folate. Dihydrofolate + NAD+ <=> Folate + NADH + H+ (R02235, EC 1.5.1.3). Catalysed by dihydrofolate reductase: CD196_0056.
- Folate => Tetrahydrofolate. Tetrahydrofolate + 2 NAD+ <=> Folate + 2 NADH + 2 H+ (R00937, EC 1.5.1.3). Catalysed by dihydrofolate reductase: CD196_0056.
- Tetrahydrofolate <=> THF-L-glutamate. ATP + Tetrahydrofolate + L-Glutamate <=> ADP + Orthophosphate + THF-L-glutamate (R00942, EC 6.3.2.17). Catalysed by dihydrofolate synthase / folylpolyglutamate synthase: folC.
- Folate => Tetrahydrofolate. Tetrahydrofolate + 2 NADP+ <=> Folate + 2 NADPH + 2 H+ (R00940, EC 1.5.1.3). Catalysed by dihydrofolate reductase: CD196_0056.
- Dihydrofolate <=> Folate. Dihydrofolate + NADP+ <=> Folate + NADPH + H+ (R02236, EC 1.5.1.3). Catalysed by dihydrofolate reductase: CD196_0056.
- 4-Amino-5-hydroxymethyl-2-methylpyrimidine => 4-Amino-2-methyl-5-(phosphooxymethyl)pyrimidine. ATP + 4-Amino-5-hydroxymethyl-2-methylpyrimidine <=> ADP + 4-Amino-2-methyl-5-(phosphooxymethyl)pyrimidine (R03471, EC 2.7.1.49). Catalysed by hydroxymethylpyrimidine/phosphomethylpyrimidine kinase: thiD.
- 5-(2-Hydroxyethyl)-4-methylthiazole => 4-Methyl-5-(2-phosphooxyethyl)thiazole. ATP + 5-(2-Hydroxyethyl)-4-methylthiazole <=> ADP + 4-Methyl-5-(2-phosphooxyethyl)thiazole (R04448, EC 2.7.1.50). Catalysed by hydroxyethylthiazole kinase: thiK (CD196_1523).
- Enzyme N6-(dihydrolipoyl)lysine <=> Enzyme N6-(lipoyl)lysine. Enzyme N6-(dihydrolipoyl)lysine + NAD+ <=> Enzyme N6-(lipoyl)lysine + NADH + H+ (R07618, EC 1.8.1.4). Catalysed by dihydrolipoyl dehydrogenase: acoL (CD196_0040), CD196_0669.
- Pyridoxal <=> Pyridoxal phosphate. ATP + Pyridoxal <=> ADP + Pyridoxal phosphate (R00174, EC 2.7.1.35). Catalysed by pyridoxine kinase: CD196_1217.
- L-Methionine => S-Adenosyl-L-methionine. Orthophosphate + Diphosphate + S-Adenosyl-L-methionine <=> ATP + L-Methionine + H2O (R00177, EC 2.5.1.6). Catalysed by S-adenosylmethionine synthetase: metE (CD196_0142).
- Nicotinate => Nicotinate D-ribonucleotide. Nicotinate D-ribonucleotide + Diphosphate + ADP + Orthophosphate <=> Nicotinate + 5-Phospho-alpha-D-ribose 1-diphosphate + ATP + H2O + H+ (R01724, EC 6.3.4.21). Catalysed by nicotinate phosphoribosyltransferase: CD196_3332.
- Cob(I)alamin => Cobamide coenzyme. ATP + Cob(I)alamin <=> Triphosphate + Cobamide coenzyme (R01492, EC 2.5.1.154). Catalysed by ethanolamine utilization cobalamin adenosyltransferase: eutT (CD196_1794).
- Pyridoxine <=> Pyridoxine phosphate. ATP + Pyridoxine <=> ADP + Pyridoxine phosphate (R01909, EC 2.7.1.35). Catalysed by pyridoxine kinase: CD196_1217.
- L-Cysteine => [Enzyme]-S-sulfanylcysteine. [Enzyme]-cysteine + L-Cysteine <=> [Enzyme]-S-sulfanylcysteine + L-Alanine (R07460, EC 2.8.1.7). Catalysed by cysteine desulfurase: iscS1 (CD196_0700), iscS2 (CD196_1141).
- Octanoic acid => [Lipoyl-carrier protein E2]-N6-octanoyl-L-lysine. ATP + Octanoic acid + Lipoyl-carrier protein E2 <=> [Lipoyl-carrier protein E2]-N6-octanoyl-L-lysine + AMP + Diphosphate (R12429, EC 6.3.1.20). Catalysed by lipoate---protein ligase: CD196_0047, lplA (CD196_1577).
- 7,8-Dihydrobiopterin => Tetrahydrobiopterin. Tetrahydrobiopterin + NADP+ <=> 7,8-Dihydrobiopterin + NADPH + H+ (R11765, EC 1.5.1.3). Catalysed by dihydrofolate reductase: CD196_0056.
- THF-polyglutamate <=> THF-polyglutamate. ATP + THF-polyglutamate(n) + L-Glutamate <=> ADP + Orthophosphate + THF-polyglutamate(n+1) (R04241, EC 6.3.2.17). Catalysed by dihydrofolate synthase / folylpolyglutamate synthase: folC.

Modules complete in this genome
- C1-unit interconversion, prokaryotes (M00140)
- NAD biosynthesis, aspartate => quinolinate => NAD (M00115)
- Coenzyme A biosynthesis, pantothenate => CoA (M00120)
